Lactobacillus plantarum EGD-AQ4 (Tjmoutinho/Lactobacillus): Thiamine metabolism
Organism: Lactiplantibacillus plantarum EGD-AQ4
8 reactions and 7 genes.
The model file names no subsystems; reactions are grouped by the subsystem or pathway that their identifiers have in BiGG, VMH, KEGG or MetaCyc, so a group may be only a fragment of its pathway.

- ATP + Thiamin <=> AMP + TPP + H+ in the cytosol. ATP:thiamine diphosphotransferase (EC 2.7.6.2), encoded by 1382301_._3_._peg_._280.
- ATP + H+ + Thiamine phosphate <=> ADP + TPP in the cytosol. ATP:thiamin-phosphate phosphotransferase (EC 2.7.4.16), encoded by 1382301_._3_._peg_._387.
- H2O + Thiamin => H+ + Toxopyrimidine + 4-Methyl-5--2-hydroxyethyl-thiazole in the cytosol. Thiamin hydrolase (EC 3.5.99.2), encoded by 1382301_._3_._peg_._864.
- ATP + Toxopyrimidine <=> ADP + H+ + 4-Amino-5-phosphomethyl-2-methylpyrimidine in the cytosol. ATP:4-amino-5-hydroxymethyl-2-methylpyrimidine 5-phosphotransferase (EC 2.7.1.49), encoded by 1382301_._3_._peg_._2950.
- ATP + H+ + 4-Amino-5-phosphomethyl-2-methylpyrimidine <=> ADP + 4-Amino-2-methyl-5-diphosphomethylpyrimidine in the cytosol. ATP:4-amino-2-methyl-5-phosphomethylpyrimidine phosphotransferase (EC 2.7.4.7), encoded by 1382301_._3_._peg_._2950.
- 4-Methyl-5--2-phosphoethyl-thiazole + 4-Amino-2-methyl-5-diphosphomethylpyrimidine <=> PPi + Thiamine phosphate in the cytosol. 2-methyl-4-amino-5-hydroxymethylpyrimidine-diphosphate:4-methyl-5-(2-phosphoethyl)-thiazole 2-methyl-4-aminopyridine-5-methenyltransferase (EC 2.5.1.3), encoded by 1382301_._3_._peg_._2949.
- ATP + 4-Methyl-5--2-hydroxyethyl-thiazole <=> ADP + H+ + 4-Methyl-5--2-phosphoethyl-thiazole in the cytosol. ATP:4-methyl-5-(2-hydroxyethyl)-thiazole 2-phosphotransferase (EC 2.7.1.50), encoded by 1382301_._3_._peg_._2951.
- Pyruvate + H+ + Glyceraldehyde3-phosphate => CO2 + 1-deoxy-D-xylulose5-phosphate in the cytosol. 1-Deoxy-D-xylulose-5-phosphate pyruvate-lyase (carboxylating) (EC 2.2.1.7), encoded by 1382301_._3_._peg_._1961.

Genes: 1382301_._3_._peg_._2949, 1382301_._3_._peg_._2950, 1382301_._3_._peg_._280, 1382301_._3_._peg_._864, 1382301_._3_._peg_._1961, 1382301_._3_._peg_._2951, 1382301_._3_._peg_._387